Pyruvate metabolism in Desulfovibrio africanus str. Walvis Bay
Subsystem of Path2Models BMID000000141461, a genome-scale metabolic model of Desulfovibrio africanus str. Walvis Bay. It holds 29 reactions and 43 genes.
The model assigns no subsystems; reactions are grouped by the KEGG pathway of their KEGG reaction, so a group may be only a fragment of its pathway. Arrows are two-way because the pipeline did not curate directions.

reaction | equation | compartment | EC | gene rule | PMID
MNXR4502_i: acetyl-CoA:phosphate acetyltransferase | CoA + acetyl phosphate(2-) ⇌ acetyl-CoA(4-) + phosphate | intracellular | 2.3.1.8 | Desaf_2181 | -
MNXR3135_i: acetyl-CoA:3-methyl-2-oxobutanoate C-acetyltransferase (thioester-hydrolysing, carboxymethyl-forming) | H2O + acetyl-CoA(4-) + 3-methyl-2-oxobutanoate ⇌ H(+) + CoA + (2S)-2-isopropylmalate(2-) | intracellular | 2.3.3.13, 4.1.3.12 | Desaf_2718 or Desaf_3263 | -
MNXR2925_i: acetyl-CoA:2-oxoglutarate C-acetyltransferase (thioester-hydrolysing, carboxymethyl forming) | H2O + 2-oxoglutarate + acetyl-CoA(4-) ⇌ H(+) + (2R)-homocitrate + CoA | intracellular | 2.3.3.14, 4.1.3.21 | Desaf_0764 | -
MNXR3388_i: acetyl-CoA:glyoxylate C-acetyltransferase (thioester-hydrolysing, carboxymethyl-forming) | H2O + acetyl-CoA(4-) + glyoxylate ⇌ H(+) + CoA + (S)-malate | intracellular | 2.3.3.9, 4.1.3.2 | Desaf_1719 | -
MNXR2338_i: (S)-malate hydro-lyase (fumarate-forming) | H2O + fumarate(2-) ⇌ (S)-malate | intracellular | 4.2.1.2 | Desaf_1689 or Desaf_1690 | -
MNXR3471_i: (S)-Malate:NADP+ oxidoreductase(oxaloacetate-decarboxylating) | CO(2) + pyruvate + NADPH ⇌ NADP(+) + (S)-malate | intracellular | 1.1.1.38, 1.1.1.39, 1.1.1.40, 4.1.1.3 | Desaf_1691 | -
MNXR3470_i: (S)-malate:NAD+ oxidoreductase (decarboxylating) | NAD(+) + (S)-malate ⇌ NADH(2-) + CO(2) + pyruvate | intracellular | 1.1.1.38, 1.1.1.39, 1.1.1.40, 4.1.1.3 | Desaf_1691 | -
MNXR59103_i: pyruvate:thiamin diphosphate acetaldehydetransferase (decarboxylating) | H(+) + H(+) + pyruvate + Thiamine diphosphate ⇌ CO(2) + 2-Hydroxyethyl-ThPP | intracellular | 1.2.4.1, 2.2.1.6, 4.1.1.1 | Desaf_2678 or Desaf_2679 or Desaf_3002 or Desaf_3003 or Desaf_3326 or Desaf_3764 | -
MNXR59470_i: R03270 | H(+) + [Dihydrolipoyllysine-residue acetyltransferase] S-acetyldihydrolipoyllysine + Thiamine diphosphate ⇌ 2-Hydroxyethyl-ThPP + Enzyme N6-(lipoyl)lysine | intracellular | 1.2.4.1 | Desaf_2678 or Desaf_2679 or Desaf_3764 | -
MNXR60456_i: enzyme N6-(dihydrolipoyl)lysine:NAD+ oxidoreductase | H(+) + NADH(2-) + Enzyme N6-(lipoyl)lysine ⇌ dihydrolipoylprotein + NAD(+) | intracellular | 1.8.1.4 | Desaf_3764 or Desaf_1085 or Desaf_1086 or Desaf_1087 or Desaf_1088 or Desaf_1541 or Desaf_1542 or Desaf_3714 or Desaf_3715 or Desaf_3716 or Desaf_3717 or Desaf_2678 or Desaf_2679 | -
MNXR15075_i: acetyl-CoA:enzyme N6-(dihydrolipoyl)lysine S-acetyltransferase | dihydrolipoylprotein + acetyl-CoA(4-) ⇌ CoA + [Dihydrolipoyllysine-residue acetyltransferase] S-acetyldihydrolipoyllysine | intracellular | 2.3.1.12 | Desaf_2678 or Desaf_2679 or Desaf_3764 | -
MNXR3215_i: (S)-Lactate:NAD+ oxidoreductase | H(+) + NADH(2-) + pyruvate ⇌ (S)-lactate + NAD(+) | intracellular | 1.1.1.27 | Desaf_0594 | -
MNXR3190_i: (S)-Lactate:ferricytochrome-c 2-oxidoreductase | 2 H(+) + pyruvate + 2 ferrocytochrome c ⇌ (S)-lactate + 2 ferricytochrome c | intracellular | 1.1.2.3 | Desaf_0594 | -
MNXR6946_i: (S)-Lactate:oxaloacetate oxidoreductase | pyruvate + (S)-malate ⇌ (S)-lactate + oxaloacetate | intracellular | 1.1.99.7 | Desaf_0594 | -
MNXR4112_i: Pyruvate:carbon-dioxide ligase (ADP-forming) | pyruvate + ATP + bicarbonate ⇌ H(+) + oxaloacetate + ADP + phosphate | intracellular | 6.4.1.1 | Desaf_3134 | -
MNXR3932_i: oxaloacetate carboxy-lyase (pyruvate-forming) | H(+) + oxaloacetate ⇌ CO(2) + pyruvate | intracellular | 1.1.1.38, 1.1.1.40, 4.1.1.-, 4.1.1.3 | Desaf_3134 | -
MNXR56605_i: pyruvate:ferredoxin 2-oxidoreductase (CoA-acetylating) | H(+) + CO(2) + reduced ferredoxin + acetyl-CoA(4-) ⇌ CoA + oxidized ferredoxin + pyruvate | intracellular | 1.2.7.-, 1.2.7.1 | Desaf_2678 or Desaf_2679 or Desaf_3764 or Desaf_2186 | -
MNXR4545_i: ATP:pyruvate 2-O-phosphotransferase | pyruvate + ATP ⇌ H(+) + ADP + phosphoenolpyruvate | intracellular | 2.7.1.40 | Desaf_3687 or Desaf_2143 or Desaf_0721 or Desaf_2280 or Desaf_2946 or Desaf_3133 or Desaf_3337 | -
MNXR4414_i: ATP:pyruvate,water phosphotransferase | H2O + pyruvate + ATP ⇌ 2 H(+) + AMP + phosphoenolpyruvate + phosphate | intracellular | 2.7.9.2 | Desaf_0721 or Desaf_2280 or Desaf_2946 or Desaf_3133 or Desaf_3337 or Desaf_3687 | -
MNXR15015_i: NTP:pyruvate O2-phosphotransferase | pyruvate + ribonucleoside triphosphate ⇌ ribonucleoside diphosphate + phosphoenolpyruvate | intracellular | 2.7.1.40 | Desaf_3687 or Desaf_0721 or Desaf_2280 or Desaf_2946 or Desaf_3133 or Desaf_3337 | -
MNXR4175_i: Acetyl-CoA:formate C-acetyltransferase | CoA + pyruvate ⇌ acetyl-CoA(4-) + formate | intracellular | 1.97.1.4, 2.3.1.54 | Desaf_2678 or Desaf_2679 or Desaf_3764 | -
MNXR56276_i: acetyl adenylate:CoA acetyltransferase | H(+) + AMP + acetyl-CoA(4-) ⇌ CoA + acetyl AMP | intracellular | 6.2.1.1 | Desaf_0322 or Desaf_1251 or Desaf_1391 | -
MNXR56306_i: ATP:acetate adenylyltransferase | H(+) + acetate + ATP ⇌ diphosphate(3-) + acetyl AMP | intracellular | 6.2.1.1 | Desaf_0322 or Desaf_1251 or Desaf_1391 | -
MNXR8294_i: diphosphate:acetate phosphotransferase | acetyl phosphate(2-) + phosphate ⇌ diphosphate(3-) + acetate | intracellular | 2.7.2.12 | Desaf_2180 | -
MNXR390_i: ATP:acetate phosphotransferase | acetyl phosphate(2-) + ADP ⇌ acetate + ATP | intracellular | 2.7.2.1, 2.7.2.15 | Desaf_2180 | -
MNXR461_i: Acetyl phosphate phosphohydrolase | H2O + acetyl phosphate(2-) ⇌ H(+) + acetate + phosphate | intracellular | 3.6.1.7 | Desaf_2335 | -
MNXR9724_i: Acetate:CoA ligase (ADP-forming) | CoA + acetate + ATP ⇌ acetyl-CoA(4-) + ADP + phosphate | intracellular | 6.2.1.13 | Desaf_0322 or Desaf_1251 or Desaf_1391 | -
MNXR358_i: Acetyl-CoA:carbon-dioxide ligase (ADP-forming) | H(+) + malonyl-CoA(5-) + ADP + phosphate ⇌ acetyl-CoA(4-) + ATP + bicarbonate | intracellular | 6.4.1.2 | Desaf_2271 | -
MNXR35686_i: Succinate:ubiquinone oxidoreductase | succinate(2-) + Ubiquinone ⇌ Ubiquinol + fumarate(2-) | intracellular | 1.3.5.1 | Desaf_1686 or Desaf_1687 or Desaf_1688 | -

Genes: Desaf_2678, Desaf_2679, Desaf_3002, Desaf_3003, Desaf_3326, Desaf_3764, Desaf_0594, Desaf_3687, Desaf_2143, Desaf_0721, Desaf_2280, Desaf_2946, Desaf_3133, Desaf_3337, Desaf_1085, Desaf_1086, Desaf_1087, Desaf_1088, Desaf_1541, Desaf_1542, Desaf_3714, Desaf_3715, Desaf_3716, Desaf_3717, Desaf_1689, Desaf_1690, Desaf_3134, Desaf_2718, Desaf_3263, Desaf_0764, Desaf_2181, Desaf_2180, Desaf_1691, Desaf_1719, Desaf_0322, Desaf_1251, Desaf_1391, Desaf_2271, Desaf_2335, Desaf_2186, Desaf_1686, Desaf_1687, Desaf_1688